Transport, Outer Membrane in an organism or community that the file does not name
Subsystem of SRR9274939.asm1 (Gibbons-Lab/2021_microbiome_course_data), a genome-scale metabolic model of an organism or community that the file does not name. It holds 18 reactions.
The model file names no subsystems; reactions are grouped by the subsystem or pathway that their identifiers have in BiGG, VMH, KEGG or MetaCyc, so a group may be only a fragment of its pathway.

reaction | equation | compartment | EC | gene rule | PMID
25DKGLCNtex: 2 5 diketo D gluconate transport via diffusion  extracellular to periplasm | 2,5-diketo-D-gluconate [extracellular space] <-> 2,5-diketo-D-gluconate [periplasm] | several | - | - | -
2DHGLCNtex: Ketogluconate transport via diffusion  extracellular to periplasm | 2-Dehydro-D-gluconate [extracellular space] <-> 2-Dehydro-D-gluconate [periplasm] | several | - | - | -
3OXOADPt_ex: 3OXOADPt LPAREN ex RPAREN | 3-Oxoadipate [extracellular space] <-> 3-Oxoadipate [periplasm] | several | - | - | -
4HBZtex: 4-Hydroxybenzoate transport (extracellular) | 4-Hydroxybenzoate [extracellular space] <-> 4-Hydroxybenzoate [periplasm] | several | - | - | -
BZALCtex: Benzyl alcohol transport via diffusion (extraorganism to periplasm) | Benzyl alcohol [periplasm] <-> Benzyl alcohol [extracellular space] | several | - | - | -
COt_1: Co transport via diffusion (extracellular to periplasm) | Carbon monoxide [extracellular space] <-> Carbon monoxide [periplasm] | several | - | none (spontaneous) | -
CREATtex: Creatine transport via diffusion  extracellular to periplasm | Creatine cytosol [extracellular space] <-> Creatine cytosol [periplasm] | several | - | - | -
CRTNtex: Creatinine transport via diffusion  extracellular to periplasm | Creatinine [extracellular space] <-> Creatinine [periplasm] | several | - | - | -
FE3DCITtonex: Ferric-dicitrate transport via ton system (extracellular) | Fe(III)dicitrate [extracellular space] + H+ [periplasm] -> Fe(III)dicitrate [periplasm] + H+ [cytosol] | several | - | - | -
FEENTERtonex: Fe-enterobactin transport via ton system (extracellular) | Fe-enterobactin [extracellular space] + H+ [periplasm] -> Fe-enterobactin [periplasm] + H+ [cytosol] | several | - | - | -
GLUTARtex: Glutarate transport via diffusion  extracellular to periplasm | Glutarate [extracellular space] <-> Glutarate [periplasm] | several | - | - | -
HCO3tex: Bicarbonate transport via diffusion (extracellular to periplasm) | Bicarbonate [extracellular space] <-> Bicarbonate [periplasm] | several | - | - | -
IND3ACtex: Indole 3 acetate transport  exterior | Indole 3 acetate [periplasm] <-> Indole 3 acetate [extracellular space] | several | - | - | -
MALTHXtexi: Maltohexaose transport via diffusion (extracellular to periplasm) irreversible | Maltohexaose [extracellular space] -> Maltohexaose [periplasm] | several | - | - | -
MALTtexi: MaltoseMaltotriose transport via diffusion (extracellular to periplasm) irreversible | Maltose [extracellular space] -> Maltose [periplasm] | several | - | - | -
RHA142tex: R 3 Hydroxy acid transport diffusion C142  extracellularperiplasm | 3 hydroxy 5Z 8Z tetradecedienic acid [periplasm] <-> 3 hydroxy 5Z 8Z tetradecedienic acid [extracellular space] | several | - | - | -
SALCHS4FEtonex: Salmochelin S4 Fe III transport via ton system extracellular | H+ [periplasm] + Salmochelin-S4-Fe-III [extracellular space] -> H+ [cytosol] + Salmochelin-S4-Fe-III [periplasm] | several | - | - | -
TNTtex: Trinitrotoluene transport via diffusion  extracellular to periplasm  irreversible | 2 4 6 Trinitrotoluene [extracellular space] -> 2 4 6 Trinitrotoluene [periplasm] | several | - | - | -